Nicotinate and nicotinamide metabolism in an organism or community that the file does not name
Subsystem of Suppl1_candida_albicans_GSMM (mohammadmirhakkak/Calbicans_LRhamnosus_EpithelialCells_Interaction), a genome-scale metabolic model of an organism or community that the file does not name. It holds 9 reactions.
The model file names no subsystems; reactions are grouped by the subsystem or pathway that their identifiers have in BiGG, VMH, KEGG or MetaCyc, so a group may be only a fragment of its pathway.

1. rxn07737 (R07947KEGGR07947)
   H2O + 2,6-Dihydroxy-N-methylmyosmine -> 2,6-dihydroxypseudooxynicotine  (cytosol)

2. Nicotinamide-D-ribonucleotide amidohydrolase (R02322KEGGR02322)
   H2O + NMN <-> Nicotinate D-ribonucleotide + NH3  (cytosol)

3. nicotinate D-ribonucleoside ribohydrolase (R10046KEGGR10046)
   H2O + Nicotinate D-ribonucleoside -> D-ribose + nicotinate  (cytosol)

4. Nicotinamide ribonucleotide phosphohydrolase (R02323KEGGR02323)
   H2O + NMN -> phosphate + nicotinamide ribose  (cytosol)

5. N-Ribosylnicotinamide ribohydrolase (R01273KEGGR01273)
   H2O + nicotinamide ribose -> D-ribose + nicotinamide  (cytosol)

6. rxn12015 (R07948KEGGR07948)
   2 oxygen + 2 2,3,6-trihydroxypyridine -> 2 H2O2 + Blue pigment  (cytosol)

7. Deamino-NAD+:ammonia ligase (AMP-forming) (R00189KEGGR00189)
   NAD(+) + diphosphate + AMP -> ATP + deamido-NAD(+) + NH3  (cytosol)

8. Deamino-NAD+ nucleotidohydrolase (R03004KEGGR03004)
   H2O + deamido-NAD(+) -> AMP + Nicotinate D-ribonucleotide  (cytosol)

9. 4-methylaminobutanoate:oxygen oxidoreductase (formaldehyde-forming);; 4-methylaminobutanoate:oxygen oxidoreductase (demethylating) (R10102KEGGR10102)
   H2O + oxygen + 4-methylaminobutanoate <-> H2O2 + formaldehyde + gamma-aminobutyrate  (cytosol)